08_mko_complete_model_V1 (xinlia/BuildGEM): Folate Metabolism
Organism: Methylomonas koyamae
9 reactions.
The model file names no subsystems; reactions are grouped by the subsystem or pathway that their identifiers have in BiGG, VMH, KEGG or MetaCyc, so a group may be only a fragment of its pathway.

- Folate + Nicotinamide adenine dinucleotide phosphate - reduced ⇌ 7,8-Dihydrofolate + Nicotinamide adenine dinucleotide phosphate in the cytosol. Folate reductase (EC 1.5.1.3), no gene assigned. Rhea 31103, 31104; KEGG R02236; MetaNetX MNXR97400.
- ATP + L-Glutamate + 5,6,7,8-Tetrahydrofolate ⇌ Tetrahydrofolyl Glu 2 C24H27N8O9 + ADP + H+ + Phosphate in the cytosol. TetrahydrofolateL glutamate gamma ligase  ADP forming (EC 6.3.2.17), no gene assigned. KEGG R00942; MetaNetX MNXR143412.
- 2-Amino-4-hydroxy-6-(erythro-1,2,3-trihydroxypropyl)dihydropteridine triphosphate + 3 H2O → Dihydroneopterin + 2 H+ + 3 Phosphate in the cytosol. Alkaline phosphatase  Dihydroneopterin (EC 3.1.3.1), no gene assigned. KEGG R04620; MetaNetX MNXR139295.
- ATP + Formate + 5,6,7,8-Tetrahydrofolate → 10-Formyltetrahydrofolate + ADP + Phosphate in the cytosol. Formate-tetrahydrofolate ligase (EC 6.3.4.3), no gene assigned. Rhea 20221, 20222; KEGG R00943; MetaNetX MNXR99672.
- Glycine + Nicotinamide adenine dinucleotide + 5,6,7,8-Tetrahydrofolate → CO2 + 5,10-Methylenetetrahydrofolate + Nicotinamide adenine dinucleotide - reduced + Ammonium in the cytosol. Glycine Cleavage System (EC 1.4.4.2, 1.8.1.4, 2.1.2.10), no gene assigned. Rhea 27758, 27759; KEGG R01221; MetaNetX MNXR100330.
- 5,10-Methylenetetrahydrofolate + Nicotinamide adenine dinucleotide phosphate ⇌ 5,10-Methenyltetrahydrofolate + Nicotinamide adenine dinucleotide phosphate - reduced in the cytosol. Methylenetetrahydrofolate dehydrogenase (NADP) (EC 1.5.1.5), no gene assigned. Rhea 22812, 22813; KEGG R01220; MetaNetX MNXR101749.
- H2O + 5,10-Methenyltetrahydrofolate → 10-Formyltetrahydrofolate + H+ in the cytosol. Methenyltetrahydrofolate cyclohydrolase (EC 1.5.1.15, 3.5.4.9), no gene assigned. Rhea 23700, 23701; KEGG R01655; MetaNetX MNXR101748.
- H2O + 5,10-Methenyltetrahydrofolate → 5-Formyltetrahydrofolate + H+ in the cytosol. Tetrahydrofolate aminomethyltransferase (EC 2.1.2.10), no gene assigned. Rhea 34767, 34768; KEGG R02300; MetaNetX MNXR99614.
- 5-Formyltetrahydrofolate + ATP → ADP + 5,10-Methenyltetrahydrofolate + Phosphate in the cytosol. 5 formethyltetrahydrofolate cyclo ligase (EC 6.3.3.2), no gene assigned. Rhea 10488, 10489; KEGG R02301; MetaNetX MNXR99668.